A KEGG organism pathway
Organism: Aquimarina sp. AD1 (Prokaryotes > Bacteria > Bacteroidota > Aquimarina)
The steps and any description are KEGG's general ones. This genome's genes are matched to them by orthology.

Interactions and regulation (reference wiring, genes placed by orthology)
- D1815_10305 [MMAB] activates Cob(II)alamin by binding.
- Cobamide coenzyme activates D1815_09430 [MUT]/D1815_09440 [MUT].
- Cobamide coenzyme binds meaB.
- meaB binds D1815_09430 [MUT]/D1815_09440 [MUT].

Genes
- D1815_10305: cob(I)yrinic acid a,c-diamide adenosyltransferase [K00798; EC 2.5.1.17]
- meaB (D1815_10405): methylmalonyl Co-A mutase-associated GTPase MeaB [K07588; EC 3.6.5.-]
- D1815_09430: methylmalonyl-CoA mutase [K01847; EC 5.4.99.2]
- D1815_09440: methylmalonyl-CoA mutase [K01847; EC 5.4.99.2]
- D1815_20625: 5-methyltetrahydrofolate--homocysteine methyltransferase [K00548; EC 2.1.1.13]
- metH (D1815_20630): methionine synthase [K00548; EC 2.1.1.13]

Name of this pathway: Cobalamin transport and metabolism - Aquimarina sp. AD1
KEGG pathway aqa04980
Class: Organismal Systems > Digestive system
